Cofactor and Prosthetic Group Metabolism in an organism or community that the file does not name
Subsystem of SRR9274899.asm1 (Gibbons-Lab/2021_microbiome_course_data), a genome-scale metabolic model of an organism or community that the file does not name. It holds 18 reactions and 21 genes.
The model file names no subsystems; reactions are grouped by the subsystem or pathway that their identifiers have in BiGG, VMH, KEGG or MetaCyc, so a group may be only a fragment of its pathway.

reaction | equation | compartment | EC | gene rule | PMID
Alkaline phosphatase (Dihydroneopterin) | 2-Amino-4-hydroxy-6-(erythro-1,2,3-trihydroxypropyl)dihydropteridine triphosphate + 3 H2O -> Dihydroneopterin + 2 H+ + 3 Phosphate | cytosol | - | k141_32_117 | -
GTP cyclohydrolase II | GTP + 3 H2O -> 2 5 Diamino 6 hydroxy 4 5 phosphoribosylamino pyrimidine + Formate + 2 H+ + Diphosphate | cytosol | - | k141_32_13 | -
ATP:GTP 3'-diphosphotransferase | ATP + GTP -> AMP + Guanosine 3'-diphosphate 5'-triphosphate + H+ | cytosol | 2.7.6.5 | k141_22_27 | -
Nicotinamide ribonucleotide phosphohydrolase | H2O + NMN -> Phosphate + N Ribosylnicotinamide | cytosol | - | k141_32_64 | -
Purine-nucleoside phosphorylase | Phosphate + N Ribosylnicotinamide <-> Nicotinamide + Alpha-D-Ribose 1-phosphate + H+ | cytosol | - | k141_52_17 | -
Nucleotide phosphatase | Nicotinate D-ribonucleoside + Phosphate <-> Nicotinate + Alpha-D-Ribose 1-phosphate + H+ | cytosol | - | k141_52_17 | -
Pantothenate synthase | Beta-Alanine + ATP + (R)-Pantoate -> AMP + (R)-Pantothenate + Diphosphate + H+ | cytosol | - | k141_17_70 | -
Pantothenate kinase | ATP + (R)-Pantothenate -> D-4'-Phosphopantothenate + ADP + H+ | cytosol | - | k141_96_203 | -
Phosphopantothenate-cysteine ligase | D-4'-Phosphopantothenate + CTP + L-Cysteine -> N-((R)-4-Phosphopantothenoyl)-L-cysteine + CMP + Diphosphate + H+ | cytosol | - | k141_99_162 | -
Pyridoxal kinase | ATP + Pyridoxal -> ADP + Pyridoxal 5'-phosphate + H+ | cytosol | - | k141_83_15 | -
Riboflavin synthase | 4-(1-D-Ribitylamino)-5-aminouracil + 3,4-dihydroxy-2-butanone 4-phosphate -> 6,7-Dimethyl-8-(1-D-ribityl)lumazine + 2 H2O + Phosphate | cytosol | - | k141_17_94 | -
Staphyloferrin A Mediated Iron Acquisition | Fe2+ + Staphyloferrin A <-> Iron bound extracellular staphyloferrin A | extracellular space | - | k141_102_154 | -
Staphyloferrin B Mediated Iron Acquisition | Fe2+ + Staphyloferrin B <-> Iron bound extracellular staphyloferrin B | extracellular space | - | k141_102_154 | -
Superoxide dismutase | 2 Superoxide anion + 2 H+ -> Hydrogen peroxide + O2 | cytosol | - | k141_66_21 | -
Hydrogen peroxide reductase (thioredoxin) | Hydrogen peroxide + Reduced thioredoxin -> 2 H2O + Oxidized thioredoxin | cytosol | 1.11.1.15, 1.11.1.16 | k141_31_37 or k141_54_56 or k141_69_5 or (k141_31_37 and k141_69_5) or (k141_31_37 and k141_81_44) or (k141_54_56 and k141_69_5) or (k141_54_56 and k141_81_44) or (k141_31_37 and k141_69_5 and k141_69_6) | -
Glycine-cleavage complex | GcvH N6-(lipoyl)lysine + Glycine + H+ -> CO2 + S-Aminomethyldihydrolipoylprotein (gcvH) | cytosol | - | k141_32_287 and k141_65_149 | -
Glycine cleavage complex | S-Aminomethyldihydrolipoylprotein (gcvH) + 5,6,7,8-Tetrahydrofolate -> Dihydrolipolprotein (gcvH) + 5,10-Methylenetetrahydrofolate + Ammonium | cytosol | - | k141_32_287 and k141_54_12 | -
Glycine-cleavage complex | Dihydrolipolprotein (gcvH) + NAD+ <-> GcvH N6-(lipoyl)lysine + H+ + NADH | cytosol | - | k141_102_157 and k141_32_287 | -